EMBL GEMs Clostridium hylemonae DSM 15053: Methylglyoxal Metabolism
Organism: Clostridium hylemonae DSM 15053
4 reactions and 9 genes.
The model file names no subsystems; reactions are grouped by the subsystem or pathway that their identifiers have in BiGG, VMH, KEGG or MetaCyc, so a group may be only a fragment of its pathway.

- Dihydroxyacetone phosphate → Methylglyoxal + Phosphate in the cytosol. Methylglyoxal synthase (EC 4.2.3.3), encoded by WP_006441360.1 or WP_006441516.1 or WP_006442965.1 (can also be spontaneous).
- H+ + Methylglyoxal + NADPH → Acetol + NADP+ in the cytosol. Aldose reductase (methylglyoxal) (EC 1.1.1.-), encoded by WP_006442355.1 or WP_006443642.1.
- Reduced glutathione + Methylglyoxal → (R)-S-Lactoylglutathione in the cytosol. Lactoylglutathione lyase (EC 4.4.1.5), encoded by WP_006441589.1 or WP_006443730.1 or WP_040436009.1.
- H2O + (R)-S-Lactoylglutathione → Reduced glutathione + H+ + D-Lactate in the cytosol. Hydroxyacylglutathione hydrolase (EC 3.1.2.6), encoded by WP_040434713.1.